A KEGG organism pathway
Organism: Thermus thermophilus HB8 (Prokaryotes > Bacteria > Deinococcota > Thermus)
Genes are placed on KEGG's reference pathway by orthology. The organism may not use every step.

## Genes
TTHA0574: probable DNA polymerase III epsilon subunit [K02342; EC 2.7.7.7]
TTHA0180: DNA polymerase III alpha subunit [K02337; EC 2.7.7.7]
TTHA1952: DNA polymerase III holoenzyme tau subunit [K02343; EC 2.7.7.7]
TTHA1860: DNA polymerase III delta prime subunit [K02343; EC 2.7.7.7]
TTHA0788: DNA polymerase III, delta subunit [K02340; EC 2.7.7.7]
TTHA0001: DNA polymerase III, beta subunit [K02338; EC 2.7.7.7]
TTHA1470: replicative DNA helicase DnaB [K02314; EC 5.6.2.3]
TTHA1260: DNA primase [K02316; EC 2.7.7.101]
TTHA0244: single-stranded DNA binding protein [K03111]
TTHA1556: ribonuclease H (RNase H) [K03469; EC 3.1.26.4]
TTHA0198: ribonuclease HII [K03470; EC 3.1.26.4]
TTHA1054: DNA polymerase I [K02335; EC 2.7.7.7]
TTHA1097: DNA ligase [NAD+] [K01972; EC 6.5.1.2]

This pathway is DNA replication - Thermus thermophilus HB8.
KEGG pathway ttj03030
Class: Genetic Information Processing > Replication and repair

A complex network of interacting proteins and enzymes is required for DNA replication. Generally, DNA replication follows a multistep enzymatic pathway. At the DNA replication fork, a DNA helicase (DnaB or MCM complex) precedes the DNA synthetic machinery and unwinds the duplex parental DNA in cooperation with the SSB or RPA. On the leading strand, replication occurs continuously in a 5 to 3 direction, whereas on the lagging strand, DNA replication occurs discontinuously by synthesis and joining of short Okazaki fragments. In prokaryotes, the leading strand replication apparatus consists of a DNA polymerase (pol III core), a sliding clamp (beta), and a clamp loader (gamma delta complex). The DNA primase (DnaG) is needed to form RNA primers. Normally, during replication of the lagging-strand DNA template, an RNA primer is removed either by an RNase H or by the 5 to 3 exonuclease activity of DNA pol I, and the DNA ligase joins the Okazaki fragments. In eukaryotes, three DNA polymerases (alpha, delta, and epsilon) have been identified. DNA primase forms a permanent complex with DNA polymerase alpha. PCNA and RFC function as a clamp and a clamp loader. FEN 1 and RNase H1 remove the RNA from the Okazaki fragments and DNA ligase I joins the DNA.
